2774_or_mb1_mdr_rdr_dp_mb2_lib_bz_fix (JorgeAEP/JorgeEspejel_MasterThesis): Cysteine Metabolism
Organism: an organism or community that the file does not name
13 reactions and 19 genes.
The model file names no subsystems; reactions are grouped by the subsystem or pathway that their identifiers have in BiGG, VMH, KEGG or MetaCyc, so a group may be only a fragment of its pathway.

1. 3-sulfino-alanine transaminase (irreversible), EC 2.6.1.1
   3-Sulfino-L-alanine + 2-Oxoglutarate <=> 3-Sulfinopyruvate + L-Glutamate  (cytosol)

2. Adenylyl-sulfate kinase, EC 2.7.1.25
   Adenosine 5'-phosphosulfate + ATP => ADP + H+ + 3'-Phosphoadenylyl sulfate  (cytosol)
   Genes: LFDGHD_01360

3. Phosphoadenylyl-sulfate reductase (thioredoxin), EC 1.8.4.8
   3'-Phosphoadenylyl sulfate + Reduced thioredoxin => 2 H+ + Adenosine 3',5'-bisphosphate + Sulfite + Oxidized thioredoxin  (cytosol)
   Genes: LFDGHD_03380 or LFDGHD_03841 or LFDGHD_04464 or LFDGHD_04526

4. 3',5'-bisphosphate nucleotidase, EC 3.1.3.7, 3.1.3.97
   H2O + Adenosine 3',5'-bisphosphate => AMP + Phosphate  (cytosol)
   Genes: LFDGHD_02945

5. Sulfite reductase (NADPH2), EC 1.8.1.2
   5 H+ + 3 NADPH + Sulfite => 3 H2O + Hydrogen sulfide + 3 NADP+  (cytosol)
   Genes: LFDGHD_01357 or LFDGHD_03261

6. Alanyl aminopeptidase (cys-gly), EC 3.4.11.1, 3.4.11.2, 3.4.11.23, 3.4.13.-, 3.4.13.18
   Cys Gly + H2O => L-Cysteine + Glycine  (cytosol)
   Genes: LFDGHD_01488 or LFDGHD_02887 or LFDGHD_02915 or LFDGHD_03818 or (LFDGHD_00604 and LFDGHD_00891)

7. Cysteine Desulfhydrase, EC 4.4.1.1, 4.4.1.28, 4.4.1.8
   L-Cysteine + H2O => Hydrogen sulfide + Ammonium + Pyruvate  (cytosol)
   Genes: LFDGHD_01775 or LFDGHD_03009 or LFDGHD_01775

8. Cysteine desulfurase
   L-Cysteine <=> L-Alanine + Sulfur  (cytosol)
   Genes: LFDGHD_01488

9. Cysteine transaminase, EC 2.6.1.1, 2.6.1.3
   2-Oxoglutarate + L-Cysteine => L-Glutamate + Mercaptopyruvate  (cytosol)
   Genes: LFDGHD_04321

10. ASPA2
   3-Sulfino-L-alanine + 2-Oxoglutarate => L-Glutamate + 3-Sulfinopyruvate  (cytosol)
   Genes: LFDGHD_04321

11. D-cysteine desulfhydrase, EC 4.4.1.15
   D-Cysteine + H2O => Hydrogen sulfide + Ammonium + Pyruvate  (cytosol)
   Genes: LFDGHD_03455

12. Serine O-acetyltransferase, EC 2.3.1.30
   Acetyl-CoA + L-Serine <=> O-Acetyl-L-serine + CoA  (cytosol)
   Genes: LFDGHD_03881

13. Cysteine synthase  Thiosulfate, EC 2.5.1.47, 2.5.1.49, 4.2.99.8
   O-Acetyl-L-serine + Reduced thioredoxin + Thiosulfate => Acetate + L-Cysteine + H+ + Sulfite + Oxidized thioredoxin  (cytosol)

Genes: LFDGHD_01360, LFDGHD_01488, LFDGHD_02887, LFDGHD_02915, LFDGHD_03818, LFDGHD_00604, LFDGHD_00891, LFDGHD_04321, LFDGHD_02945, LFDGHD_03455, LFDGHD_01775, LFDGHD_03009, LFDGHD_03380, LFDGHD_03841, LFDGHD_04464, LFDGHD_04526, LFDGHD_03881, LFDGHD_01357, LFDGHD_03261